# Fatty acid metabolism - Kurthia zopfii
KEGG pathway kzo01212
Organism: Kurthia zopfii (Prokaryotes > Bacteria > Bacilli > Kurthia)
The steps and any description are KEGG's general ones. This genome's genes are matched to them by orthology.
Class: Pathway map

Fatty acid biosynthesis, elongation (module M00083, complete in this genome):
(1) Acetyl-[acyl-carrier protein] + Malonyl-[acyl-carrier protein] => Acetoacetyl-[acp]. Acetyl-[acyl-carrier protein] + Malonyl-[acyl-carrier protein] <=> Acetoacetyl-[acp] + CO2 + Acyl-carrier protein (R04355, EC 2.3.1.179). Catalysed by 3-oxoacyl-[acyl-carrier-protein] synthase II: fabF (NCTC404_00289).
(2) Acetoacetyl-[acp] => (3R)-3-Hydroxybutanoyl-[acyl-carrier protein]. (3R)-3-Hydroxybutanoyl-[acyl-carrier protein] + NADP+ <=> Acetoacetyl-[acp] + NADPH + H+ (R04533, EC 1.1.1.100). Catalysed by 3-oxoacyl-[acyl-carrier protein] reductase: fabG_1 (NCTC404_00091), fabG_3 (NCTC404_01296), fabG_6 (NCTC404_03108).
(3) (3R)-3-Hydroxybutanoyl-[acyl-carrier protein] => But-2-enoyl-[acyl-carrier protein]. (3R)-3-Hydroxybutanoyl-[acyl-carrier protein] <=> But-2-enoyl-[acyl-carrier protein] + H2O (R04428, EC 4.2.1.59). Catalysed by 3-hydroxyacyl-[acyl-carrier-protein] dehydratase: fabZ (NCTC404_00431).
(4) But-2-enoyl-[acyl-carrier protein] => Butyryl-[acp]. Butyryl-[acp] + NAD+ <=> But-2-enoyl-[acyl-carrier protein] + NADH + H+ (R04429, EC 1.3.1.9). Catalysed by enoyl-[acyl-carrier protein] reductase I: fabI (NCTC404_01681). Alternatively: Butyryl-[acp] + NADP+ <=> But-2-enoyl-[acyl-carrier protein] + NADPH + H+ (R04430, EC 1.3.1.10). Catalysed by enoyl-[acyl-carrier protein] reductase I: fabI.
(5) Butyryl-[acp] + Malonyl-[acyl-carrier protein] => 3-Oxohexanoyl-[acp]. Butyryl-[acp] + Malonyl-[acyl-carrier protein] <=> 3-Oxohexanoyl-[acp] + CO2 + Acyl-carrier protein (R04952, EC 2.3.1.179). Catalysed by 3-oxoacyl-[acyl-carrier-protein] synthase II: fabF.
(6) 3-Oxohexanoyl-[acp] => (3R)-3-Hydroxyhexanoyl-[acyl-carrier protein]. (3R)-3-Hydroxyhexanoyl-[acyl-carrier protein] + NADP+ <=> 3-Oxohexanoyl-[acp] + NADPH + H+ (R04953, EC 1.1.1.100). Catalysed by 3-oxoacyl-[acyl-carrier protein] reductase: fabG_1, fabG_3, fabG_6.
(7) (3R)-3-Hydroxyhexanoyl-[acyl-carrier protein] => trans-Hex-2-enoyl-[acp]. (3R)-3-Hydroxyhexanoyl-[acyl-carrier protein] <=> trans-Hex-2-enoyl-[acp] + H2O (R04954, EC 4.2.1.59). Catalysed by 3-hydroxyacyl-[acyl-carrier-protein] dehydratase: fabZ.
(8) trans-Hex-2-enoyl-[acp] => Hexanoyl-[acp]. Hexanoyl-[acp] + NAD+ <=> trans-Hex-2-enoyl-[acp] + NADH + H+ (R04955, EC 1.3.1.9). Catalysed by enoyl-[acyl-carrier protein] reductase I: fabI. Alternatively: Hexanoyl-[acp] + NADP+ <=> trans-Hex-2-enoyl-[acp] + NADPH + H+ (R04956, EC 1.3.1.10). Catalysed by enoyl-[acyl-carrier protein] reductase I: fabI.
(9) Hexanoyl-[acp] + Malonyl-[acyl-carrier protein] => 3-Oxooctanoyl-[acp]. Hexanoyl-[acp] + Malonyl-[acyl-carrier protein] <=> 3-Oxooctanoyl-[acp] + CO2 + Acyl-carrier protein (R04957, EC 2.3.1.179). Catalysed by 3-oxoacyl-[acyl-carrier-protein] synthase II: fabF.
(10) 3-Oxooctanoyl-[acp] => (3R)-3-Hydroxyoctanoyl-[acyl-carrier protein]. (3R)-3-Hydroxyoctanoyl-[acyl-carrier protein] + NADP+ <=> 3-Oxooctanoyl-[acp] + NADPH + H+ (R04536, EC 1.1.1.100). Catalysed by 3-oxoacyl-[acyl-carrier protein] reductase: fabG_1, fabG_3, fabG_6.
(11) (3R)-3-Hydroxyoctanoyl-[acyl-carrier protein] => trans-Oct-2-enoyl-[acp]. (3R)-3-Hydroxyoctanoyl-[acyl-carrier protein] <=> trans-Oct-2-enoyl-[acp] + H2O (R04537, EC 4.2.1.59). Catalysed by 3-hydroxyacyl-[acyl-carrier-protein] dehydratase: fabZ.
(12) trans-Oct-2-enoyl-[acp] => Octanoyl-[acp]. Octanoyl-[acp] + NAD+ <=> trans-Oct-2-enoyl-[acp] + NADH + H+ (R04958, EC 1.3.1.9). Catalysed by enoyl-[acyl-carrier protein] reductase I: fabI. Alternatively: Octanoyl-[acp] + NADP+ <=> trans-Oct-2-enoyl-[acp] + NADPH + H+ (R04959, EC 1.3.1.10). Catalysed by enoyl-[acyl-carrier protein] reductase I: fabI.
(13) Octanoyl-[acp] + Malonyl-[acyl-carrier protein] => 3-Oxodecanoyl-[acp]. Octanoyl-[acp] + Malonyl-[acyl-carrier protein] <=> 3-Oxodecanoyl-[acp] + CO2 + Acyl-carrier protein (R04960, EC 2.3.1.179). Catalysed by 3-oxoacyl-[acyl-carrier-protein] synthase II: fabF.
(14) 3-Oxodecanoyl-[acp] => (3R)-3-Hydroxydecanoyl-[acyl-carrier protein]. (3R)-3-Hydroxydecanoyl-[acyl-carrier protein] + NADP+ <=> 3-Oxodecanoyl-[acp] + NADPH (R04534, EC 1.1.1.100). Catalysed by 3-oxoacyl-[acyl-carrier protein] reductase: fabG_1, fabG_3, fabG_6.
(15) (3R)-3-Hydroxydecanoyl-[acyl-carrier protein] => trans-Dec-2-enoyl-[acp]. (3R)-3-Hydroxydecanoyl-[acyl-carrier protein] <=> trans-Dec-2-enoyl-[acp] + H2O (R04535, EC 4.2.1.59). Catalysed by 3-hydroxyacyl-[acyl-carrier-protein] dehydratase: fabZ.
(16) trans-Dec-2-enoyl-[acp] => Decanoyl-[acp]. Decanoyl-[acp] + NAD+ <=> trans-Dec-2-enoyl-[acp] + NADH + H+ (R04961, EC 1.3.1.9). Catalysed by enoyl-[acyl-carrier protein] reductase I: fabI. Alternatively: Decanoyl-[acp] + NADP+ <=> trans-Dec-2-enoyl-[acp] + NADPH + H+ (R04962, EC 1.3.1.10). Catalysed by enoyl-[acyl-carrier protein] reductase I: fabI.
(17) Decanoyl-[acp] + Malonyl-[acyl-carrier protein] => 3-Oxododecanoyl-[acp]. Decanoyl-[acp] + Malonyl-[acyl-carrier protein] <=> 3-Oxododecanoyl-[acp] + CO2 + Acyl-carrier protein (R04963, EC 2.3.1.179). Catalysed by 3-oxoacyl-[acyl-carrier-protein] synthase II: fabF.
(18) 3-Oxododecanoyl-[acp] => (3R)-3-Hydroxydodecanoyl-[acyl-carrier protein]. (3R)-3-Hydroxydodecanoyl-[acyl-carrier protein] + NADP+ <=> 3-Oxododecanoyl-[acp] + NADPH + H+ (R04964, EC 1.1.1.100). Catalysed by 3-oxoacyl-[acyl-carrier protein] reductase: fabG_1, fabG_3, fabG_6.
(19) (3R)-3-Hydroxydodecanoyl-[acyl-carrier protein] => trans-Dodec-2-enoyl-[acp]. (3R)-3-Hydroxydodecanoyl-[acyl-carrier protein] <=> trans-Dodec-2-enoyl-[acp] + H2O (R04965, EC 4.2.1.59). Catalysed by 3-hydroxyacyl-[acyl-carrier-protein] dehydratase: fabZ.
(20) trans-Dodec-2-enoyl-[acp] => Dodecanoyl-[acyl-carrier protein]. Dodecanoyl-[acyl-carrier protein] + NAD+ <=> trans-Dodec-2-enoyl-[acp] + NADH + H+ (R04724, EC 1.3.1.9). Catalysed by enoyl-[acyl-carrier protein] reductase I: fabI. Alternatively: Dodecanoyl-[acyl-carrier protein] + NADP+ <=> trans-Dodec-2-enoyl-[acp] + NADPH + H+ (R04725, EC 1.3.1.10). Catalysed by enoyl-[acyl-carrier protein] reductase I: fabI.
(21) Dodecanoyl-[acyl-carrier protein] + Malonyl-[acyl-carrier protein] => 3-Oxotetradecanoyl-[acp]. Dodecanoyl-[acyl-carrier protein] + Malonyl-[acyl-carrier protein] <=> 3-Oxotetradecanoyl-[acp] + CO2 + Acyl-carrier protein (R04726, EC 2.3.1.179). Catalysed by 3-oxoacyl-[acyl-carrier-protein] synthase II: fabF.
(22) 3-Oxotetradecanoyl-[acp] => (3R)-3-Hydroxytetradecanoyl-[acyl-carrier protein]. (3R)-3-Hydroxytetradecanoyl-[acyl-carrier protein] + NADP+ <=> 3-Oxotetradecanoyl-[acp] + NADPH + H+ (R04566, EC 1.1.1.100). Catalysed by 3-oxoacyl-[acyl-carrier protein] reductase: fabG_1, fabG_3, fabG_6.
(23) (3R)-3-Hydroxytetradecanoyl-[acyl-carrier protein] => trans-Tetradec-2-enoyl-[acp]. (3R)-3-Hydroxytetradecanoyl-[acyl-carrier protein] <=> trans-Tetradec-2-enoyl-[acp] + H2O (R04568, EC 4.2.1.59). Catalysed by 3-hydroxyacyl-[acyl-carrier-protein] dehydratase: fabZ.
(24) trans-Tetradec-2-enoyl-[acp] => Tetradecanoyl-[acp]. Tetradecanoyl-[acp] + NAD+ <=> trans-Tetradec-2-enoyl-[acp] + NADH + H+ (R04966, EC 1.3.1.9). Catalysed by enoyl-[acyl-carrier protein] reductase I: fabI. Alternatively: Tetradecanoyl-[acp] + NADP+ <=> trans-Tetradec-2-enoyl-[acp] + NADPH + H+ (R04967, EC 1.3.1.10). Catalysed by enoyl-[acyl-carrier protein] reductase I: fabI.
(25) Tetradecanoyl-[acp] + Malonyl-[acyl-carrier protein] => 3-Oxohexadecanoyl-[acp]. Tetradecanoyl-[acp] + Malonyl-[acyl-carrier protein] <=> 3-Oxohexadecanoyl-[acp] + CO2 + Acyl-carrier protein (R04968, EC 2.3.1.179). Catalysed by 3-oxoacyl-[acyl-carrier-protein] synthase II: fabF.
(26) 3-Oxohexadecanoyl-[acp] => (3R)-3-Hydroxypalmitoyl-[acyl-carrier protein]. (3R)-3-Hydroxypalmitoyl-[acyl-carrier protein] + NADP+ <=> 3-Oxohexadecanoyl-[acp] + NADPH + H+ (R04543, EC 1.1.1.100). Catalysed by 3-oxoacyl-[acyl-carrier protein] reductase: fabG_1, fabG_3, fabG_6.
(27) (3R)-3-Hydroxypalmitoyl-[acyl-carrier protein] => trans-Hexadec-2-enoyl-[acp]. (3R)-3-Hydroxypalmitoyl-[acyl-carrier protein] <=> trans-Hexadec-2-enoyl-[acp] + H2O (R04544, EC 4.2.1.59). Catalysed by 3-hydroxyacyl-[acyl-carrier-protein] dehydratase: fabZ.
(28) trans-Hexadec-2-enoyl-[acp] => Hexadecanoyl-[acp]. Hexadecanoyl-[acp] + NAD+ <=> trans-Hexadec-2-enoyl-[acp] + NADH + H+ (R04969, EC 1.3.1.9). Catalysed by enoyl-[acyl-carrier protein] reductase I: fabI. Alternatively: Hexadecanoyl-[acp] + NADP+ <=> trans-Hexadec-2-enoyl-[acp] + NADPH + H+ (R04970, EC 1.3.1.10). Catalysed by enoyl-[acyl-carrier protein] reductase I: fabI.

Fatty acid biosynthesis, initiation (module M00082, complete in this genome):
(1) Acetyl-CoA => Malonyl-CoA. ATP + Acetyl-CoA + HCO3- <=> ADP + Orthophosphate + Malonyl-CoA (R00742, EC 6.4.1.2). Catalysed by acetyl-CoA carboxylase, biotin carboxylase subunit: accC (NCTC404_02412); acetyl-CoA carboxylase carboxyl transferase subunit alpha: accA (NCTC404_02844); acetyl-CoA carboxylase carboxyl transferase subunit beta: accD (NCTC404_02845); acetyl-CoA carboxylase biotin carboxyl carrier protein: accB (NCTC404_02413).
(2) Malonyl-CoA => Malonyl-[acyl-carrier protein]. Malonyl-CoA + Acyl-carrier protein <=> CoA + Malonyl-[acyl-carrier protein] (R01626, EC 2.3.1.39). Catalysed by [acyl-carrier-protein] S-malonyltransferase: fabD (NCTC404_00092).
(3) From the substrate of step 1: Acetyl-CoA => Acetyl-[acyl-carrier protein]. Reaction R01624. No gene is listed for this step.
(4) Acetyl-[acyl-carrier protein] + Malonyl-[acyl-carrier protein] => Acetoacetyl-[acp]. Reaction R04355 (fabF), as in step 1 of module M00083.
  Alternative to steps 3-4: Acetyl-CoA + Malonyl-[acyl-carrier protein] => Acetoacetyl-[acp]. Acetyl-CoA + Malonyl-[acyl-carrier protein] <=> Acetoacetyl-[acp] + CoA + CO2 (R10707, EC 2.3.1.180). Catalysed by 3-oxoacyl-[acyl-carrier-protein] synthase III: fabH (NCTC404_00290).

beta-Oxidation (module M00087, partly present):
(1) Palmitoyl-CoA => trans-Hexadec-2-enoyl-CoA. Reaction R01279. No gene is listed for this step.
(2) trans-Hexadec-2-enoyl-CoA <=> (S)-3-Hydroxyhexadecanoyl-CoA. (S)-3-Hydroxyhexadecanoyl-CoA <=> trans-Hexadec-2-enoyl-CoA + H2O (R04738, EC 4.2.1.17). Catalysed by enoyl-CoA hydratase: echA8_4 (NCTC404_02745).
(3) (S)-3-Hydroxyhexadecanoyl-CoA <=> 3-Oxopalmitoyl-CoA. (S)-3-Hydroxyhexadecanoyl-CoA + NAD+ <=> 3-Oxopalmitoyl-CoA + NADH + H+ (R04737, EC 1.1.1.35). Catalysed by 3-hydroxyacyl-CoA dehydrogenase: NCTC404_01593.
(4) 3-Oxopalmitoyl-CoA <=> Tetradecanoyl-CoA + Acetyl-CoA. Tetradecanoyl-CoA + Acetyl-CoA <=> CoA + 3-Oxopalmitoyl-CoA (R03991, EC 2.3.1.16). Catalysed by acetyl-CoA acyltransferase: fadA (NCTC404_01594).
(5) Tetradecanoyl-CoA => trans-Tetradec-2-enoyl-CoA. Reaction R03990. No gene is listed for this step.
(6) trans-Tetradec-2-enoyl-CoA <=> (S)-3-Hydroxytetradecanoyl-CoA. (S)-3-Hydroxytetradecanoyl-CoA <=> trans-Tetradec-2-enoyl-CoA + H2O (R04740, EC 4.2.1.17). Catalysed by enoyl-CoA hydratase: echA8_4.
(7) (S)-3-Hydroxytetradecanoyl-CoA <=> 3-Oxotetradecanoyl-CoA. (S)-3-Hydroxytetradecanoyl-CoA + NAD+ <=> 3-Oxotetradecanoyl-CoA + NADH (R04739, EC 1.1.1.35). Catalysed by 3-hydroxyacyl-CoA dehydrogenase: NCTC404_01593.
(8) 3-Oxotetradecanoyl-CoA <=> Lauroyl-CoA + Acetyl-CoA. Lauroyl-CoA + Acetyl-CoA <=> CoA + 3-Oxotetradecanoyl-CoA (R03858, EC 2.3.1.16). Catalysed by acetyl-CoA acyltransferase: fadA.
(9) Lauroyl-CoA => 2-trans-Dodecenoyl-CoA. Reaction R03857. No gene is listed for this step.
(10) 2-trans-Dodecenoyl-CoA <=> (S)-3-Hydroxydodecanoyl-CoA. (S)-3-Hydroxydodecanoyl-CoA <=> 2-trans-Dodecenoyl-CoA + H2O (R04170, EC 4.2.1.17). Catalysed by enoyl-CoA hydratase: echA8_4.
(11) (S)-3-Hydroxydodecanoyl-CoA <=> 3-Oxododecanoyl-CoA. (S)-3-Hydroxydodecanoyl-CoA + NAD+ <=> 3-Oxododecanoyl-CoA + NADH + H+ (R04741, EC 1.1.1.35). Catalysed by 3-hydroxyacyl-CoA dehydrogenase: NCTC404_01593.
(12) 3-Oxododecanoyl-CoA <=> Decanoyl-CoA + Acetyl-CoA. Decanoyl-CoA + Acetyl-CoA <=> CoA + 3-Oxododecanoyl-CoA (R04742, EC 2.3.1.16). Catalysed by acetyl-CoA acyltransferase: fadA.
(13) Decanoyl-CoA => trans-Dec-2-enoyl-CoA. Reaction R04754. No gene is listed for this step.
(14) trans-Dec-2-enoyl-CoA <=> (S)-Hydroxydecanoyl-CoA. (S)-Hydroxydecanoyl-CoA <=> trans-Dec-2-enoyl-CoA + H2O (R04744, EC 4.2.1.17). Catalysed by enoyl-CoA hydratase: echA8_4.
(15) (S)-Hydroxydecanoyl-CoA <=> 3-Oxodecanoyl-CoA. (S)-Hydroxydecanoyl-CoA + NAD+ <=> 3-Oxodecanoyl-CoA + NADH + H+ (R04743, EC 1.1.1.35). Catalysed by 3-hydroxyacyl-CoA dehydrogenase: NCTC404_01593.
(16) 3-Oxodecanoyl-CoA <=> Octanoyl-CoA + Acetyl-CoA. Octanoyl-CoA + Acetyl-CoA <=> CoA + 3-Oxodecanoyl-CoA (R03778, EC 2.3.1.16). Catalysed by acetyl-CoA acyltransferase: fadA.
(17) Octanoyl-CoA => trans-Oct-2-enoyl-CoA. Reaction R03777. No gene is listed for this step.
(18) trans-Oct-2-enoyl-CoA <=> (S)-3-Hydroxyoctanoyl-CoA. (S)-3-Hydroxyoctanoyl-CoA <=> trans-Oct-2-enoyl-CoA + H2O (R04746, EC 4.2.1.17). Catalysed by enoyl-CoA hydratase: echA8_4.
(19) (S)-3-Hydroxyoctanoyl-CoA <=> 3-Oxooctanoyl-CoA. (S)-3-Hydroxyoctanoyl-CoA + NAD+ <=> 3-Oxooctanoyl-CoA + NADH + H+ (R04745, EC 1.1.1.35). Catalysed by 3-hydroxyacyl-CoA dehydrogenase: NCTC404_01593.
(20) 3-Oxooctanoyl-CoA <=> Hexanoyl-CoA + Acetyl-CoA. Hexanoyl-CoA + Acetyl-CoA <=> CoA + 3-Oxooctanoyl-CoA (R04747, EC 2.3.1.16). Catalysed by acetyl-CoA acyltransferase: fadA.
(21) Hexanoyl-CoA => trans-Hex-2-enoyl-CoA. Reaction R04751. No gene is listed for this step.
(22) trans-Hex-2-enoyl-CoA <=> (S)-Hydroxyhexanoyl-CoA. Reaction R04749. No gene is listed for this step.
(23) (S)-Hydroxyhexanoyl-CoA <=> 3-Oxohexanoyl-CoA. (S)-Hydroxyhexanoyl-CoA + NAD+ <=> 3-Oxohexanoyl-CoA + NADH + H+ (R04748, EC 1.1.1.35). Catalysed by 3-hydroxyacyl-CoA dehydrogenase: NCTC404_01593.
(24) 3-Oxohexanoyl-CoA <=> Butanoyl-CoA + Acetyl-CoA. Acetyl-CoA + Butanoyl-CoA <=> CoA + 3-Oxohexanoyl-CoA (R01177, EC 2.3.1.16, 2.3.1.9). Catalysed by acetyl-CoA C-acetyltransferase: thlA_1 (NCTC404_00488); acetyl-CoA acyltransferase: fadA.
(25) Butanoyl-CoA <=> Crotonoyl-CoA. Reaction R01175. No gene is listed for this step.
(26) Crotonoyl-CoA <=> (S)-3-Hydroxybutanoyl-CoA. (S)-3-Hydroxybutanoyl-CoA <=> Crotonoyl-CoA + H2O (R03026, EC 4.2.1.17). Catalysed by enoyl-CoA hydratase: echA8_4.
(27) (S)-3-Hydroxybutanoyl-CoA <=> Acetoacetyl-CoA. (S)-3-Hydroxybutanoyl-CoA + NAD+ <=> Acetoacetyl-CoA + NADH + H+ (R01975, EC 1.1.1.35). Catalysed by 3-hydroxyacyl-CoA dehydrogenase: NCTC404_01593.
(28) Acetoacetyl-CoA <=> Acetyl-CoA. 2 Acetyl-CoA <=> CoA + Acetoacetyl-CoA (R00238, EC 2.3.1.16, 2.3.1.9). Catalysed by acetyl-CoA C-acetyltransferase: thlA_1; acetyl-CoA acyltransferase: fadA.

Further reactions:
  Hexadecanoic acid => Palmitoyl-CoA. ATP + Hexadecanoic acid + CoA <=> AMP + Palmitoyl-CoA + Diphosphate (R01280, EC 6.2.1.3). Catalysed by long-chain-fatty-acid---CoA ligase: fadD_1 (NCTC404_01462), fadD_2 (NCTC404_02747), fadD_3 (NCTC404_02784).
  Hexadecanoyl-[acp] => 3-Oxostearoyl-[acp]. Hexadecanoyl-[acp] + Malonyl-[acyl-carrier protein] <=> 3-Oxostearoyl-[acp] + Acyl-carrier protein + CO2 (R07762, EC 2.3.1.179). Catalysed by 3-oxoacyl-[acyl-carrier-protein] synthase II: fabF.
  3-Oxostearoyl-[acp] => (3R)-3-Hydroxyoctadecanoyl-[acyl-carrier protein]. 3-Oxostearoyl-[acp] + NADPH + H+ <=> (3R)-3-Hydroxyoctadecanoyl-[acyl-carrier protein] + NADP+ (R07763, EC 1.1.1.100). Catalysed by 3-oxoacyl-[acyl-carrier protein] reductase: fabG_1, fabG_3, fabG_6.
  (3R)-3-Hydroxyoctadecanoyl-[acyl-carrier protein] => (2E)-Octadecenoyl-[acp]. (3R)-3-Hydroxyoctadecanoyl-[acyl-carrier protein] <=> (2E)-Octadecenoyl-[acp] + H2O (R07764, EC 2.3.1.-, 4.2.1.-). Catalysed by 3-hydroxyacyl-[acyl-carrier-protein] dehydratase: fabZ.
  (2E)-Octadecenoyl-[acp] => Octadecanoyl-[acyl-carrier protein]. (2E)-Octadecenoyl-[acp] + NADH + H+ <=> Octadecanoyl-[acyl-carrier protein] + NAD+ (R07765, EC 1.3.1.9). Catalysed by enoyl-[acyl-carrier protein] reductase I: fabI.

Modules complete in this genome:
  beta-Oxidation, acyl-CoA synthesis (M00086)
  Fatty acid biosynthesis, initiation (M00082)
  Fatty acid biosynthesis, elongation (M00083)
